CL_bin_30_pep (JianfengLiu1/Biohydrogen_GEMs_iMeta): Pentose phosphate pathway
Organism: an organism or community that the file does not name
11 reactions and 14 genes.
The model file names no subsystems; reactions are grouped by the subsystem or pathway that their identifiers have in BiGG, VMH, KEGG or MetaCyc, so a group may be only a fragment of its pathway.

reaction | equation | compartment | EC | gene rule | PMID
6-phosphogluconate dehydratase | 6-Phospho-D-gluconate → 2-Dehydro-3-deoxy-D-gluconate 6-phosphate + H2O | cytosol | 4.2.1.12 | CL_bin_30_GM000159 | -
2-dehydro-3-deoxy-phosphogluconate aldolase | 2-Dehydro-3-deoxy-D-gluconate 6-phosphate → Glyceraldehyde 3-phosphate + Pyruvate | cytosol | 4.1.2.14, 4.1.2.55 | CL_bin_30_GM001459 | -
Transaldolase | Glyceraldehyde 3-phosphate + Sedoheptulose 7-phosphate ⇌ D-Erythrose 4-phosphate + D-Fructose 6-phosphate | cytosol | 2.2.1.2 | CL_bin_30_GM000558 | -
Sedoheptulose 1,7-bisphosphate D-glyceraldehyde-3-phosphate-lyase | Sedoheptulose 1,7-bisphosphate ⇌ Dihydroxyacetone phosphate + D-Erythrose 4-phosphate | cytosol | 4.1.2.13 | CL_bin_30_GM000500 | -
Transketolase | D-Erythrose 4-phosphate + D-Xylulose 5-phosphate ⇌ D-Fructose 6-phosphate + Glyceraldehyde 3-phosphate | cytosol | 2.2.1.1 | CL_bin_30_GM000607 or (CL_bin_30_GM001323 and CL_bin_30_GM001324) | -
Transketolase | Alpha-D-Ribose 5-phosphate + D-Xylulose 5-phosphate ⇌ Glyceraldehyde 3-phosphate + Sedoheptulose 7-phosphate | cytosol | 2.2.1.1 | CL_bin_30_GM000607 or (CL_bin_30_GM001323 and CL_bin_30_GM001324) | -
Phosphofructokinase (s7p) | ATP + Sedoheptulose 7-phosphate → ADP + H+ + Sedoheptulose 1,7-bisphosphate | cytosol | 2.7.1.11 | CL_bin_30_GM001862 | -
Sedoheptulose-bisphosphatase | H2O + Sedoheptulose 1,7-bisphosphate → Phosphate + Sedoheptulose 7-phosphate | cytosol | 3.1.3.11, 3.1.3.37 | CL_bin_30_GM001510 | -
Glucose 6 phosphate isomerase | D-Glucose 6-phosphate ⇌ Beta D glucose 6 phosphate | cytosol | 5.1.3.15, 5.3.1.9 | CL_bin_30_GM000415 | -
Ribose-5-phosphate isomerase | Alpha-D-Ribose 5-phosphate ⇌ D-Ribulose 5-phosphate | cytosol | 5.3.1.6 | CL_bin_30_GM000110 or CL_bin_30_GM001864 or CL_bin_30_GM002082 | -
Ribulose 5-phosphate 3-epimerase | D-Ribulose 5-phosphate ⇌ D-Xylulose 5-phosphate | cytosol | 5.1.3.1 | CL_bin_30_GM002259 | -

Genes: CL_bin_30_GM001459, CL_bin_30_GM000159, CL_bin_30_GM000500, CL_bin_30_GM000415, CL_bin_30_GM001862, CL_bin_30_GM002259, CL_bin_30_GM000110, CL_bin_30_GM001864, CL_bin_30_GM002082, CL_bin_30_GM001510, CL_bin_30_GM000558, CL_bin_30_GM000607, CL_bin_30_GM001323, CL_bin_30_GM001324